One subsystem of Core_model_1_0_0_alpha (Subasree514/Flux_Simulations), a genome-scale metabolic model of an organism or community that the file does not name: 6 reactions.

1. ARGINASE-RXN:Arginase, EC 3.5.3.1
   L-Arginine + H2O → L-ORNITHINE + Urea  (mitochondrion)

2. ORNITHINE-GLU-AMINOTRANSFORASE-RXN:Ornithine--oxo-acid aminotransferase, EC 2.6.1.13
   2-KETOGLUTARATE + L-ORNITHINE ⇌ L GLUTAMATE GAMMA SEMIALDEHYDE + L-Glutamate  (mitochondrion)

3. SPONTPRO-RXN:NIL
   L GLUTAMATE GAMMA SEMIALDEHYDE ⇌ H+ + L-DELTA-PYRROLINE_5-CARBOXYLATE + H2O  (mitochondrion)

4. SPONTPRO-RXN:NIL
   L-GLUTAMATE-GAMMA-SEMIALDEHYDE_c ⇌ L-DELTA1-PYRROLINE-5-CARBOXYLATE_c + H2O  (cytoplasm)

5. PYRROLINECARBREDUCT-RXN:Pyrroline-5-carboxylate reductase, EC 1.5.1.2
   H+ + NADPH + L-DELTA1-PYRROLINE-5-CARBOXYLATE_c → NADP + L-Proline  (cytoplasm)

6. PYRROLINECARBREDUCT-RXN:Pyrroline-5-carboxylate reductase, EC 1.5.1.2
   H+ + NADH + L-DELTA1-PYRROLINE-5-CARBOXYLATE_c → NAD + L-Proline  (cytoplasm)

Subsystem: L-arginine degradation VI (arginase 2 pathway)